Cardiolipin Biosynthesis CL(i-12:0/13:0/14:0/17:0) (SMP0227874)

Organism: Homo sapiens
Category: Metabolite Pathway / Metabolic

Summary
Cardiolipin (CL) is an important component of the inner mitochondrial membrane where it constitutes about 20% of the total lipid composition. It is essential for the optimal function of numerous enzymes that are involved in mitochondrial energy metabolism (Wikipedia). Cardiolipin biosynthesis occurs mainly in the mitochondria, but there also exists an alternative synthesis route for CDP-diacylglycerol that takes place in the endoplasmic reticulum. This second route may supplement this pathway. All membrane-localized enzymes are coloured dark green in the image. First, dihydroxyacetone phosphate (or glycerone phosphate) from glycolysis is used by the cytosolic enzyme glycerol-3-phosphate dehydrogenase [NAD(+)] to synthesize sn-glycerol 3-phosphate. Second, the mitochondrial outer membrane enzyme glycerol-3-phosphate acyltransferase esterifies an acyl-group to the sn-1 position of sn-glycerol 3-phosphate to form 1-acyl-sn-glycerol 3-phosphate (lysophosphatidic acid or LPA). Third, the enzyme 1-acyl-sn-glycerol-3-phosphate acyltransferase converts LPA into phosphatidic acid (PA or 1,2-diacyl-sn-glycerol 3-phosphate) by esterifying an acyl-group to the sn-2 position of the glycerol backbone. PA is then transferred to the inner mitochondrial membrane to continue cardiolipin synthesis. Fourth, magnesium-dependent phosphatidate cytidylyltransferase catalyzes the conversion of PA into CDP-diacylglycerol. Fifth, CDP-diacylglycerol--glycerol-3-phosphate 3-phosphatidyltransferase synthesizes phosphatidylglycerophosphate (PGP). Sixth, phosphatidylglycerophosphatase and protein-tyrosine phosphatase dephosphorylates PGP to form phosphatidylglycerol (PG). Last, cardiolipin synthase catalyzes the synthesis of cardiolipin by transferring a phosphatidyl group from a second CDP-diacylglycerol to PG. It requires a divalent metal cation cofactor.

Reactions among these elements
1. Dihydroxyacetone phosphate + NADH => Glycerol 3-phosphate + NAD; catalysed by Glycerol-3-phosphate dehydrogenase [NAD(+)], cytoplasmic (GPD1)
2. Isododecanoyl-CoA + Glycerol 3-phosphate => Coenzyme A + LysoPA(i-12:0/0:0); catalysed by Glycerol-3-phosphate acyltransferase (GPAM)

Proteins
Glycerol-3-phosphate dehydrogenase [NAD(+)], cytoplasmic (GPD1, P21695); 1-Acyl-sn-glycerol-3-phosphate acyltransferase epsilon (AGPAT5, Q9NUQ2); Phosphatidate cytidylyltransferase 2 (CDS2, O95674); CDP-diacylglycerol--glycerol-3-phosphate 3-phosphatidyltransferase, mitochondrial (PGS1, Q32NB8); Phosphatidylglycerophosphatase and protein-tyrosine phosphatase 1 (PTPMT1, Q8WUK0); Cardiolipin synthase (CRLS1, Q9UJA2); Glycerol-3-phosphate acyltransferase

Genes in the diagram
GPAM

Metabolites
Coenzyme A; Cytidine monophosphate; Cytidine triphosphate; Dihydroxyacetone phosphate; Glycerol 3-phosphate; Hydrogen Ion; Isododecanoyl-CoA; LysoPA(i-12:0/0:0); NAD; NADH; PG(16:0/16:0); Phosphate; Pyrophosphate; Tridecanoyl-CoA; Water

References
PMID 16678169, PMID 21173190, PMID 22409430, PMID 18238778, PMID 24549054, PMID 7772607, PMID 14702039, PMID 17974005